A KEGG organism pathway
Organism: Bifidobacterium bifidum BGN4 (Prokaryotes > Bacteria > Actinomycetota > Bifidobacterium)
The steps and any description are KEGG's general ones. This genome's genes are matched to them by orthology.

Reactions
* D-Glucose 1-phosphate => UDP-glucose. UTP + D-Glucose 1-phosphate <=> Diphosphate + UDP-glucose (R00289, EC 2.7.7.9). Catalysed by UTP--glucose-1-phosphate uridylyltransferase: BBB_0904.
* 3-Dehydro-L-gulonate => 3-Dehydro-L-gulonate 6-phosphate. 3-Dehydro-L-gulonate + ATP <=> 3-Dehydro-L-gulonate 6-phosphate + ADP (R07127, EC 2.7.1.53). Catalysed by L-xylulokinase: lyx (BBB_0345).
* L-Xylulose <=> L-Xylulose 5-phosphate. ATP + L-Xylulose <=> ADP + L-Xylulose 5-phosphate (R01901, EC 2.7.1.53). Catalysed by L-xylulokinase: lyx.
* D-Ribulose 5-phosphate <=> D-Xylulose 5-phosphate (R01529, EC 5.1.3.1). Catalysed by ribulose-phosphate 3-epimerase: rpe (BBB_0924).
* L-Ribulose 5-phosphate <=> L-Xylulose 5-phosphate (R03244, EC 5.1.3.22). Catalysed by L-ribulose-5-phosphate 3-epimerase: sgbU (BBB_0346).
* L-Ribulose 5-phosphate <=> D-Xylulose 5-phosphate (R05850, EC 5.1.3.4). Catalysed by L-ribulose-5-phosphate 4-epimerase: araD (BBB_0347).

This pathway is Pentose and glucuronate interconversions - Bifidobacterium bifidum BGN4.
KEGG pathway bbf00040
Class: Metabolism > Carbohydrate metabolism
